EMBL GEMs Aeromicrobium massiliense JC14: Histidine metabolism
Organism: Aeromicrobium massiliense JC14
11 reactions and 11 genes.
The model file names no subsystems; reactions are grouped by the subsystem or pathway that their identifiers have in BiGG, VMH, KEGG or MetaCyc, so a group may be only a fragment of its pathway.

reaction | equation | compartment | EC | gene rule | PMID
Allantoate amidinohydrolase  reversible | Allantoate + H2O <=> (-)-Ureidoglycolate + Urea | cytosol | 3.5.3.4 | - | -
Phosphoribosylpyrophosphate synthetase | ATP + Alpha-D-Ribose 5-phosphate <=> AMP + H+ + 5-Phospho-alpha-D-ribose 1-diphosphate | cytosol | 2.7.6.1 | WP_038951635.1 | -
ATP phosphoribosyltransferase | ATP + 5-Phospho-alpha-D-ribose 1-diphosphate => Diphosphate + 1-(5-Phosphoribosyl)-ATP | cytosol | 2.4.2.17 | WP_019146559.1 | -
Phosphoribosyl-ATP pyrophosphatase | H2O + 1-(5-Phosphoribosyl)-ATP => H+ + Diphosphate + 1-(5-Phosphoribosyl)-AMP | cytosol | 3.6.1.31 | WP_019146558.1 | -
Phosphoribosyl-AMP cyclohydrolase | H2O + 1-(5-Phosphoribosyl)-AMP => 1-(5-Phosphoribosyl)-5-[(5-phosphoribosylamino)methylideneamino]imidazole-4-carboxamide | cytosol | 3.5.4.19 | WP_019146422.1 | -
1-(5-phosphoribosyl)-5-[(5-phosphoribosylamino)methylideneamino)imidazole-4-carboxamide isomerase | 1-(5-Phosphoribosyl)-5-[(5-phosphoribosylamino)methylideneamino]imidazole-4-carboxamide <=> 5-[(5-phospho-1-deoxyribulos-1-ylamino)methylideneamino]-1-(5-phosphoribosyl)imidazole-4-carboxamide | cytosol | 5.3.1.16 | WP_019146417.1 | -
Imidazole-glycerol-3-phosphate synthase | L-Glutamine + 5-[(5-phospho-1-deoxyribulos-1-ylamino)methylideneamino]-1-(5-phosphoribosyl)imidazole-4-carboxamide => 5-Amino-1-(5-Phospho-D-ribosyl)imidazole-4-carboxamide + D-erythro-1-(Imidazol-4-yl)glycerol 3-phosphate + L-Glutamate + H+ | cytosol | 4.1.3.- | WP_019146419.1 | -
Imidazoleglycerol-phosphate dehydratase | D-erythro-1-(Imidazol-4-yl)glycerol 3-phosphate => H2O + 3-(Imidazol-4-yl)-2-oxopropyl phosphate | cytosol | 4.2.1.19 | WP_019146414.1 | -
Histidinol-phosphate transaminase | L-Glutamate + 3-(Imidazol-4-yl)-2-oxopropyl phosphate => 2-Oxoglutarate + L-Histidinol phosphate | cytosol | 2.6.1.9 | WP_019144237.1 or WP_019146413.1 | -
Histidinol-phosphatase | H2O + L-Histidinol phosphate => L-Histidinol + Phosphate | cytosol | 3.1.3.15 | WP_019145171.1 | -
Histidinol dehydrogenase | H2O + L-Histidinol + 2 Nicotinamide adenine dinucleotide => 3 H+ + L-Histidine + 2 Nicotinamide adenine dinucleotide - reduced | cytosol | 1.1.1.23 | WP_038951894.1 | -